Microbial metabolism in diverse environments - Enterococcus mundtii
KEGG pathway emu01120
Organism: Enterococcus mundtii (Prokaryotes > Bacteria > Bacilli > Enterococcus)
Derived from the reference map by orthology, which does not show that the pathway is active here.
Class: Pathway map

Pentose phosphate pathway (Pentose phosphate cycle) (module M00004, complete in this genome)
1) beta-D-Glucose 6-phosphate <=> D-Glucono-1,5-lactone 6-phosphate. beta-D-Glucose 6-phosphate + NADP+ <=> D-Glucono-1,5-lactone 6-phosphate + NADPH + H+ (R02736, EC 1.1.1.363, 1.1.1.49). Catalysed by glucose-6-phosphate 1-dehydrogenase: zwf (EMQU_0868). Alternatively: beta-D-Glucose 6-phosphate + NAD+ <=> D-Glucono-1,5-lactone 6-phosphate + NADH + H+ (R10907, EC 1.1.1.363). Catalysed by glucose-6-phosphate 1-dehydrogenase: zwf.
2) D-Glucono-1,5-lactone 6-phosphate <=> 6-Phospho-D-gluconate. D-Glucono-1,5-lactone 6-phosphate + H2O <=> 6-Phospho-D-gluconate (R02035, EC 3.1.1.31). Catalysed by 6-phosphogluconolactonase: EMQU_2395.
3) 6-Phospho-D-gluconate <=> D-Ribulose 5-phosphate. 6-Phospho-D-gluconate + NADP+ <=> D-Ribulose 5-phosphate + CO2 + NADPH + H+ (R01528, EC 1.1.1.44). Catalysed by 6-phosphogluconate dehydrogenase: gnd (EMQU_1009). Alternatively: 6-Phospho-D-gluconate + NAD+ <=> D-Ribulose 5-phosphate + CO2 + NADH + H+ (R10221, EC 1.1.1.343). Catalysed by 6-phosphogluconate dehydrogenase: gnd.
4) D-Ribulose 5-phosphate <=> D-Xylulose 5-phosphate (R01529, EC 5.1.3.1). Catalysed by ribulose-phosphate 3-epimerase: rpe (EMQU_2722).
5) From the product of step 3: D-Ribulose 5-phosphate <=> D-Ribose 5-phosphate. D-Ribose 5-phosphate <=> D-Ribulose 5-phosphate (R01056, EC 5.3.1.6). Catalysed by ribose 5-phosphate isomerase A: EMQU_0079.
6) D-Ribose 5-phosphate + D-Xylulose 5-phosphate <=> Sedoheptulose 7-phosphate + D-Glyceraldehyde 3-phosphate. Sedoheptulose 7-phosphate + D-Glyceraldehyde 3-phosphate <=> D-Ribose 5-phosphate + D-Xylulose 5-phosphate (R01641, EC 2.2.1.1). Catalysed by transketolase: tktA (EMQU_1275), EMQU_2569, tktA (EMQU_2570), tktA (EMQU_2812).
7) Sedoheptulose 7-phosphate + D-Glyceraldehyde 3-phosphate <=> D-Erythrose 4-phosphate + D-Fructose 6-phosphate (R08575, EC 2.2.1.2). Catalysed by transaldolase: talC (EMQU_2814).
8) D-Erythrose 4-phosphate + D-Xylulose 5-phosphate <=> D-Fructose 6-phosphate + D-Glyceraldehyde 3-phosphate. D-Fructose 6-phosphate + D-Glyceraldehyde 3-phosphate <=> D-Erythrose 4-phosphate + D-Xylulose 5-phosphate (R01067, EC 2.2.1.1). Catalysed by transketolase: tktA, EMQU_2569.
9) D-Fructose 6-phosphate <=> alpha-D-Glucose 6-phosphate. alpha-D-Glucose 6-phosphate <=> D-Fructose 6-phosphate (R13199, EC 5.3.1.9). Catalysed by glucose-6-phosphate isomerase: pgi (EMQU_1768).
10) alpha-D-Glucose 6-phosphate <=> beta-D-Glucose 6-phosphate (R02739, EC 5.3.1.9). Catalysed by glucose-6-phosphate isomerase: pgi.

Ascorbate degradation, ascorbate => D-xylulose-5P (module M00550, complete in this genome)
1) Ascorbate <=> L-Ascorbate 6-phosphate. Protein N(pi)-phospho-L-histidine + Ascorbate <=> Protein histidine + L-Ascorbate 6-phosphate (R07671, EC 2.7.1.194). Catalysed by ascorbate PTS system EIIA or EIIAB component: EMQU_2058; ascorbate PTS system EIIB component: EMQU_0281, EMQU_0286, EMQU_2056, EMQU_2572; ascorbate PTS system EIIC component: ulaA (EMQU_0282), EMQU_0287, ulaA (EMQU_2057), EMQU_2571.
2) L-Ascorbate 6-phosphate <=> 3-Dehydro-L-gulonate 6-phosphate. L-Ascorbate 6-phosphate + H2O <=> 3-Dehydro-L-gulonate 6-phosphate (R07677, EC 3.1.1.-). Catalysed by L-ascorbate 6-phosphate lactonase: EMQU_2059.
3) 3-Dehydro-L-gulonate 6-phosphate <=> L-Xylulose 5-phosphate. 3-Dehydro-L-gulonate 6-phosphate + H+ <=> L-Xylulose 5-phosphate + CO2 (R07125, EC 4.1.1.85). Catalysed by 3-dehydro-L-gulonate-6-phosphate decarboxylase: ulaD (EMQU_2055).
4) L-Xylulose 5-phosphate <=> L-Ribulose 5-phosphate. L-Ribulose 5-phosphate <=> L-Xylulose 5-phosphate (R03244, EC 5.1.3.22). Catalysed by L-ribulose-5-phosphate 3-epimerase: sgbU (EMQU_2054).
5) L-Ribulose 5-phosphate <=> D-Xylulose 5-phosphate (R05850, EC 5.1.3.4). Catalysed by L-ribulose-5-phosphate 4-epimerase: araD2 (EMQU_1839).

Galacturonate degradation, bacteria, galacturonate => pyruvate + glyceraldehyde-3P (module M00631, complete in this genome)
1) D-Galacturonate <=> D-Tagaturonate (R01983, EC 5.3.1.12). Catalysed by glucuronate isomerase: uxaC (EMQU_2655).
2) D-Tagaturonate <=> D-Altronate. D-Altronate + NAD+ <=> D-Tagaturonate + NADH + H+ (R02555, EC 1.1.1.58). Catalysed by tagaturonate reductase: EMQU_2653.
3) D-Altronate <=> 2-Dehydro-3-deoxy-D-gluconate. D-Altronate <=> 2-Dehydro-3-deoxy-D-gluconate + H2O (R01540, EC 4.2.1.7). Catalysed by altronate hydrolase: uxaA (EMQU_2654).
4) 2-Dehydro-3-deoxy-D-gluconate <=> 2-Dehydro-3-deoxy-6-phospho-D-gluconate. ATP + 2-Dehydro-3-deoxy-D-gluconate <=> ADP + 2-Dehydro-3-deoxy-6-phospho-D-gluconate (R01541, EC 2.7.1.45). Catalysed by 2-dehydro-3-deoxygluconokinase: kdgK (EMQU_0235), EMQU_2178.
5) 2-Dehydro-3-deoxy-6-phospho-D-gluconate <=> Pyruvate + D-Glyceraldehyde 3-phosphate. 2-Dehydro-3-deoxy-6-phospho-D-gluconate <=> D-Glyceraldehyde 3-phosphate + Pyruvate (R05605, EC 4.1.2.14). Catalysed by 2-dehydro-3-deoxyphosphogluconate aldolase / (4S)-4-hydroxy-2-oxoglutarate aldolase: kdgA (EMQU_0234).

Phosphate acetyltransferase-acetate kinase pathway, acetyl-CoA => acetate (module M00579, complete in this genome)
1) Acetyl-CoA <=> Acetyl phosphate. Acetyl-CoA + Orthophosphate <=> CoA + Acetyl phosphate (R00230, EC 2.3.1.8). Catalysed by phosphate acetyltransferase: eutD (EMQU_2119); putative phosphotransacetylase: EMQU_2202.
2) Acetyl phosphate <=> Acetate. ATP + Acetate <=> ADP + Acetyl phosphate (R00315, EC 2.7.2.1). Catalysed by acetate kinase: EMQU_2620.

Reductive pentose phosphate cycle (Calvin cycle) (module M00165, partly present)
1) CO2 + D-Ribulose 1,5-bisphosphate <=> 3-Phospho-D-glycerate. Reaction R00024. No gene is listed for this step.
2) 3-Phospho-D-glycerate <=> 3-Phospho-D-glyceroyl phosphate. ATP + 3-Phospho-D-glycerate <=> ADP + 3-Phospho-D-glyceroyl phosphate (R01512, EC 2.7.2.3). Catalysed by phosphoglycerate kinase: pgk (EMQU_2015).
3) 3-Phospho-D-glyceroyl phosphate <=> D-Glyceraldehyde 3-phosphate. D-Glyceraldehyde 3-phosphate + Orthophosphate + NAD+ <=> 3-Phospho-D-glyceroyl phosphate + NADH + H+ (R01061, EC 1.2.1.12). Catalysed by glyceraldehyde 3-phosphate dehydrogenase (phosphorylating): gap (EMQU_2016).
4) D-Glyceraldehyde 3-phosphate <=> Glycerone phosphate (R01015, EC 5.3.1.1). Catalysed by triosephosphate isomerase (TIM): tpiA (EMQU_2014).
5) D-Glyceraldehyde 3-phosphate + Glycerone phosphate <=> D-Fructose 1,6-bisphosphate. D-Fructose 1,6-bisphosphate <=> Glycerone phosphate + D-Glyceraldehyde 3-phosphate (R01068, EC 4.1.2.13). Catalysed by fructose-bisphosphate aldolase, class II: fba (EMQU_0289), fba (EMQU_0715).
6) D-Fructose 1,6-bisphosphate <=> D-Fructose 6-phosphate. D-Fructose 1,6-bisphosphate + H2O <=> D-Fructose 6-phosphate + Orthophosphate (R00762, EC 3.1.3.11). Catalysed by fructose-1,6-bisphosphatase III: fbp (EMQU_2039).
7) D-Fructose 6-phosphate + D-Glyceraldehyde 3-phosphate <=> D-Erythrose 4-phosphate + D-Xylulose 5-phosphate. Reaction R01067 (tktA, EMQU_2569), as in step 8 of module M00004.
8) D-Erythrose 4-phosphate + Glycerone phosphate <=> Sedoheptulose 1,7-bisphosphate. Sedoheptulose 1,7-bisphosphate <=> Glycerone phosphate + D-Erythrose 4-phosphate (R01829, EC 4.1.2.13). Catalysed by fructose-bisphosphate aldolase, class II: fba.
9) From the product of step 7: D-Erythrose 4-phosphate + D-Fructose 6-phosphate <=> Sedoheptulose 7-phosphate + D-Glyceraldehyde 3-phosphate. Reaction R08575 (talC), as in step 7 of module M00004.
10) From the product of step 8: Sedoheptulose 1,7-bisphosphate <=> Sedoheptulose 7-phosphate. Reaction R01845. No gene is listed for this step.
11) Sedoheptulose 7-phosphate + D-Glyceraldehyde 3-phosphate <=> D-Ribose 5-phosphate + D-Xylulose 5-phosphate. Reaction R01641 (tktA, EMQU_2569), as in step 6 of module M00004.
12) D-Ribose 5-phosphate <=> D-Ribulose 5-phosphate. Reaction R01056 (EMQU_0079), as in step 5 of module M00004.
13) From the product of step 11: D-Xylulose 5-phosphate <=> D-Ribulose 5-phosphate. Reaction R01529 (rpe), as in step 4 of module M00004.
14) D-Ribulose 5-phosphate <=> D-Ribulose 1,5-bisphosphate. Reaction R01523. No gene is listed for this step.

Further reactions
Acetyl-CoA <=> Malonyl-CoA. ATP + Acetyl-CoA + HCO3- <=> ADP + Orthophosphate + Malonyl-CoA (R00742, EC 6.4.1.2). Catalysed by acetyl-CoA carboxylase, biotin carboxylase subunit: accC (EMQU_0969); acetyl-CoA carboxylase carboxyl transferase subunit alpha: EMQU_0971; acetyl-CoA carboxylase carboxyl transferase subunit beta: accD (EMQU_0970); acetyl-CoA carboxylase biotin carboxyl carrier protein: EMQU_0967.
Propenoyl-CoA <=> Propanoyl-CoA. Propanoyl-CoA + NADP+ <=> Propenoyl-CoA + NADPH + H+ (R00919, EC 1.3.1.-). Catalysed by acrylyl-CoA reductase (NADPH): EMQU_2104.
Acetoacetyl-CoA <=> Acetyl-CoA. 2 Acetyl-CoA <=> CoA + Acetoacetyl-CoA (R00238, EC 2.3.1.9). Catalysed by acetyl-CoA C-acetyltransferase: EMQU_1045.
Catechol <=> 2-Hydroxymuconate semialdehyde. Catechol + Oxygen <=> 2-Hydroxymuconate semialdehyde (R00816, EC 1.13.11.2). Catalysed by catechol 2,3-dioxygenase: EMQU_2386.
2-Hydroxymuconate <=> gamma-Oxalocrotonate (R03966, EC 5.3.2.6). Catalysed by 4-oxalocrotonate tautomerase: EMQU_0992.
Acetaldehyde <=> Acetyl-CoA. Acetaldehyde + CoA + NAD+ <=> Acetyl-CoA + NADH + H+ (R00228, EC 1.2.1.10). Catalysed by acetaldehyde dehydrogenase (acetylating): EMQU_2205; acetaldehyde dehydrogenase / alcohol dehydrogenase: EMQU_0224.
4-Methylcatechol <=> 2-Hydroxy-5-methyl-cis,cis-muconic semialdehyde. 4-Methylcatechol + Oxygen <=> 2-Hydroxy-5-methyl-cis,cis-muconic semialdehyde (R05295, EC 1.13.11.2). Catalysed by catechol 2,3-dioxygenase: EMQU_2386.
2-Hydroxy-5-methyl-cis,cis-muconate <=> 2-Oxo-5-methyl-cis-muconate (R05389, EC 5.3.2.6). Catalysed by 4-oxalocrotonate tautomerase: EMQU_0992.
Acetyl-CoA <=> Pyruvate. 2 Reduced ferredoxin + Acetyl-CoA + CO2 + 2 H+ <=> 2 Oxidized ferredoxin + Pyruvate + CoA (R01196, EC 1.2.7.1). Catalysed by pyruvate-ferredoxin/flavodoxin oxidoreductase: nifJ (EMQU_1629).
Acetyl-CoA <=> Pyruvate. Pyruvate + CoA + Oxidized flavodoxin <=> Acetyl-CoA + CO2 + Reduced flavodoxin (R10866, EC 1.2.8.1). Catalysed by pyruvate-ferredoxin/flavodoxin oxidoreductase: nifJ.
Pyruvate <=> Oxaloacetate. ATP + Pyruvate + HCO3- <=> ADP + Orthophosphate + Oxaloacetate (R00344, EC 6.4.1.1). Catalysed by pyruvate carboxylase: EMQU_1190.
(R)-3-Hydroxybutanoyl-CoA <=> Crotonoyl-CoA. (R)-3-Hydroxybutanoyl-CoA <=> Crotonoyl-CoA + H2O (R03027, EC 4.2.1.55). Catalysed by 3-hydroxybutyryl-CoA dehydratase: EMQU_1553.
2-Oxoglutarate <=> L-Glutamate. L-Glutamate + NADP+ + H2O <=> 2-Oxoglutarate + Ammonia + NADPH + H+ (R00248, EC 1.4.1.4). Catalysed by glutamate dehydrogenase (NADP+): gdhA (EMQU_1769).
5-Oxopentanoate <=> Glutarate. 5-Oxopentanoate + NAD+ + H2O <=> Glutarate + NADH + H+ (R02401, EC 1.2.1.20). Catalysed by succinate-semialdehyde dehydrogenase / glutarate-semialdehyde dehydrogenase: EMQU_0262.
Glycine <=> L-Serine. 5,10-Methylenetetrahydrofolate + Glycine + H2O <=> Tetrahydrofolate + L-Serine (R00945, EC 2.1.2.1). Catalysed by glycine hydroxymethyltransferase: glyA (EMQU_2351).
D-Glycerate <=> 2-Phospho-D-glycerate. D-Glycerate + ATP <=> 2-Phospho-D-glycerate + ADP (R08572, EC 2.7.1.165). Catalysed by glycerate 2-kinase: EMQU_2148.
2-Phospho-D-glycerate <=> Phosphoenolpyruvate. 2-Phospho-D-glycerate <=> Phosphoenolpyruvate + H2O (R00658, EC 4.2.1.11). Catalysed by enolase 1/2/3: EMQU_2013.
Formate + Tetrahydrofolate <=> 10-Formyltetrahydrofolate. Tetrahydrofolate + Formate + ATP <=> ADP + Orthophosphate + 10-Formyltetrahydrofolate (R00943, EC 6.3.4.3). Catalysed by formate--tetrahydrofolate ligase: fhs (EMQU_1324).
10-Formyltetrahydrofolate <=> 5,10-Methenyltetrahydrofolate. 5,10-Methenyltetrahydrofolate + H2O <=> 10-Formyltetrahydrofolate + H+ (R01655, EC 3.5.4.9). Catalysed by methylenetetrahydrofolate dehydrogenase (NADP+) / methenyltetrahydrofolate cyclohydrolase: EMQU_0837.
5,10-Methenyltetrahydrofolate <=> 5,10-Methylenetetrahydrofolate. 5,10-Methylenetetrahydrofolate + NADP+ <=> 5,10-Methenyltetrahydrofolate + NADPH (R01220, EC 1.5.1.5). Catalysed by methylenetetrahydrofolate dehydrogenase (NADP+) / methenyltetrahydrofolate cyclohydrolase: EMQU_0837.
L-Aspartate <=> 4-Phospho-L-aspartate. ATP + L-Aspartate <=> ADP + 4-Phospho-L-aspartate (R00480, EC 2.7.2.4). Catalysed by aspartate kinase: lysC (EMQU_0456).
4-Phospho-L-aspartate <=> L-Aspartate 4-semialdehyde. L-Aspartate 4-semialdehyde + Orthophosphate + NADP+ <=> 4-Phospho-L-aspartate + NADPH + H+ (R02291, EC 1.2.1.11). Catalysed by aspartate-semialdehyde dehydrogenase: asd (EMQU_0455).
D-Fructose 6-phosphate <=> D-Fructose 1,6-bisphosphate. ATP + D-Fructose 6-phosphate <=> ADP + D-Fructose 1,6-bisphosphate (R00756, EC 2.7.1.11). Catalysed by 6-phosphofructokinase 1: pfkA (EMQU_1003), pfk (EMQU_1665).
Acetaldehyde <=> Acetate. Acetaldehyde + NAD+ + H2O <=> Acetate + NADH + H+ (R00710, EC 1.2.1.3). Catalysed by aldehyde dehydrogenase (NAD+): EMQU_0481.
Ethylene glycol <=> Glycolaldehyde. Ethylene glycol + NAD+ <=> Glycolaldehyde + NADH + H+ (R01781, EC 1.1.1.77). Catalysed by lactaldehyde reductase: fucO (EMQU_0360).
Pyruvate <=> Phosphoenolpyruvate. ATP + Pyruvate <=> ADP + Phosphoenolpyruvate (R00200, EC 2.7.1.40). Catalysed by pyruvate kinase: pyk (EMQU_1004).
Phosphonoacetaldehyde <=> Acetaldehyde. Phosphonoacetaldehyde + H2O <=> Acetaldehyde + Orthophosphate (R00747, EC 3.11.1.1). Catalysed by phosphonoacetaldehyde hydrolase: EMQU_1817.
Pyruvate <=> Acetyl-CoA. Pyruvate + CoA + NAD+ <=> Acetyl-CoA + CO2 + NADH + H+ (R00209, EC 1.2.1.104). Catalysed by pyruvate dehydrogenase E1 component subunit alpha: EMQU_1179; pyruvate dehydrogenase E1 component subunit beta: pdhB (EMQU_1180); dihydrolipoyl dehydrogenase: EMQU_1182; pyruvate dehydrogenase E2 component (dihydrolipoyllysine-residue acetyltransferase): EMQU_1181.
Pyruvate <=> Acetyl-CoA. Acetyl-CoA + Formate <=> CoA + Pyruvate (R00212, EC 2.3.1.54). Catalysed by formate C-acetyltransferase: EMQU_1120.
Succinate semialdehyde <=> Succinate. Succinate semialdehyde + NAD+ + H2O <=> Succinate + NADH + H+ (R00713, EC 1.2.1.16). Catalysed by succinate-semialdehyde dehydrogenase / glutarate-semialdehyde dehydrogenase: EMQU_0262.
Succinate semialdehyde <=> Succinate. Succinate semialdehyde + NADP+ + H2O <=> Succinate + NADPH + H+ (R00714, EC 1.2.1.16, 1.2.1.79). Catalysed by succinate-semialdehyde dehydrogenase / glutarate-semialdehyde dehydrogenase: EMQU_0262.
2-Oxoglutarate <=> Succinyl-CoA. 2-Oxoglutarate + CoA + NAD+ <=> Succinyl-CoA + CO2 + NADH + H+ (R08549, EC 1.2.1.105). Catalysed by dihydrolipoyl dehydrogenase: EMQU_1182.
Glycerone phosphate <=> Methylglyoxal. Glycerone phosphate <=> Methylglyoxal + Orthophosphate (R01016, EC 4.2.3.3). Catalysed by methylglyoxal synthase: mgsA (EMQU_0638).
D-Fructose 6-phosphate <=> D-Erythrose 4-phosphate. D-Fructose 6-phosphate + Orthophosphate <=> Acetyl phosphate + D-Erythrose 4-phosphate + H2O (R00761, EC 4.1.2.22). Catalysed by xylulose-5-phosphate/fructose-6-phosphate phosphoketolase: xfpA (EMQU_1837).
D-Ribose 5-phosphate <=> 5-Phospho-alpha-D-ribose 1-diphosphate. ATP + D-Ribose 5-phosphate <=> AMP + 5-Phospho-alpha-D-ribose 1-diphosphate (R01049, EC 2.7.6.1). Catalysed by ribose-phosphate pyrophosphokinase: EMQU_0583, EMQU_2738.
Glutaconyl-1-CoA <=> Crotonoyl-CoA. Glutaconyl-1-CoA <=> Crotonoyl-CoA + CO2 (R03028, EC 1.3.8.6, 7.2.4.5). Catalysed by carboxybiotin decarboxylase: gcdB (EMQU_1788); glutaconyl-CoA/methylmalonyl-CoA decarboxylase subunit gamma: EMQU_1789.
L-Serine <=> O-Acetyl-L-serine. L-Serine + Acetyl-CoA <=> O-Acetyl-L-serine + CoA (R00586, EC 2.3.1.30). Catalysed by serine O-acetyltransferase: cysE (EMQU_2767).
Hydrogen sulfide + O-Acetyl-L-serine <=> Acetate + L-Cysteine. O-Acetyl-L-serine + Hydrogen sulfide <=> L-Cysteine + Acetate (R00897, EC 2.5.1.47). Catalysed by cysteine synthase: cysK (EMQU_0442), EMQU_1277.
L-Serine <=> 5,10-Methylenetetrahydromethanopterin. L-Serine + 5,6,7,8-Tetrahydromethanopterin <=> 5,10-Methylenetetrahydromethanopterin + Glycine + H2O (R09099, EC 2.1.2.1). Catalysed by glycine hydroxymethyltransferase: glyA.
2-Phospho-D-glycerate <=> 3-Phospho-D-glycerate (R01518, EC 5.4.2.11). Catalysed by 2,3-bisphosphoglycerate-dependent phosphoglycerate mutase: gpmA (EMQU_0077).
alpha-D-Glucose 6-phosphate <=> beta-D-Fructose 6-phosphate (R02740, EC 5.3.1.9). Catalysed by glucose-6-phosphate isomerase: pgi.
2,3-Dihydroxytoluene <=> 2-Hydroxy-6-keto-2,4-heptadienoate. 2,3-Dihydroxytoluene + Oxygen <=> 2-Hydroxy-6-keto-2,4-heptadienoate (R04089, EC 1.13.11.2). Catalysed by catechol 2,3-dioxygenase: EMQU_2386.
S-(Hydroxymethyl)glutathione <=> S-Formylglutathione. S-(Hydroxymethyl)glutathione + NAD+ <=> S-Formylglutathione + NADH + H+ (R06983, EC 1.1.1.284). Catalysed by S-(hydroxymethyl)glutathione dehydrogenase / alcohol dehydrogenase: fdh (EMQU_0315), EMQU_0525.
S-Formylglutathione <=> Formate. S-Formylglutathione + H2O <=> Formate + Glutathione (R00527, EC 3.1.2.12). Catalysed by S-formylglutathione hydrolase: EMQU_0526.
D-Gluconic acid <=> 6-Phospho-D-gluconate. ATP + D-Gluconic acid <=> ADP + 6-Phospho-D-gluconate (R01737, EC 2.7.1.12). Catalysed by gluconokinase: gntK (EMQU_2829).
L-Aspartate 4-semialdehyde <=> (2S,4S)-4-Hydroxy-2,3,4,5-tetrahydrodipicolinate. L-Aspartate 4-semialdehyde + Pyruvate <=> (2S,4S)-4-Hydroxy-2,3,4,5-tetrahydrodipicolinate + H2O (R10147, EC 4.3.3.7). Catalysed by 4-hydroxy-tetrahydrodipicolinate synthase: EMQU_0452.
Ammonia <=> L-Glutamine. ATP + L-Glutamate + Ammonia <=> ADP + Orthophosphate + L-Glutamine (R00253, EC 6.3.1.2). Catalysed by glutamine synthetase: EMQU_0712.
Acrylic acid <=> Acrylamide. Acrylic acid + Ammonia <=> Acrylamide + H2O (R05551, EC 3.5.1.4). Catalysed by amidase: EMQU_1427.
3'-Phosphoadenylyl sulfate <=> Adenylyl sulfate. 3'-Phosphoadenylyl sulfate + H2O <=> Adenylyl sulfate + Orthophosphate (R00508, EC 3.1.3.7). Catalysed by bifunctional oligoribonuclease and PAP phosphatase NrnA: EMQU_0660.
Carbamoyl phosphate <=> Ammonia + CO2. ATP + Ammonia + HCO3- <=> ADP + Carbamoyl phosphate + H2O (R00150, EC 2.7.2.2). Catalysed by carbamate kinase: arcC-2 (EMQU_0296), EMQU_1695.
D-Glucose 1-phosphate <=> UDP-glucose. UTP + D-Glucose 1-phosphate <=> Diphosphate + UDP-glucose (R00289, EC 2.7.7.9). Catalysed by UTP--glucose-1-phosphate uridylyltransferase: galU (EMQU_0648), EMQU_1948.
UDP-glucose <=> UDP-glucuronate. UDP-glucose + H2O + 2 NAD+ <=> UDP-glucuronate + 2 NADH + 2 H+ (R00286, EC 1.1.1.22). Catalysed by UDPglucose 6-dehydrogenase: EMQU_1701.
Ethanol <=> Acetaldehyde. Ethanol + NAD+ <=> Acetaldehyde + NADH + H+ (R00754, EC 1.1.1.1). Catalysed by S-(hydroxymethyl)glutathione dehydrogenase / alcohol dehydrogenase: fdh, EMQU_0525; acetaldehyde dehydrogenase / alcohol dehydrogenase: EMQU_0224.
D-Fructose 1-phosphate <=> Glycerone phosphate. D-Fructose 1-phosphate <=> Glycerone phosphate + D-Glyceraldehyde (R02568, EC 4.1.2.13). Catalysed by fructose-bisphosphate aldolase, class II: fba.
alpha-D-Glucose <=> beta-D-Glucose (R01602, EC 5.1.3.3). Catalysed by aldose 1-epimerase: EMQU_0387, EMQU_0513.
beta-D-Glucose <=> D-Glucono-1,5-lactone. beta-D-Glucose + NAD+ <=> D-Glucono-1,5-lactone + NADH + H+ (R01520, EC 1.1.1.47). Catalysed by glucose 1-dehydrogenase: gdh (EMQU_1669).
beta-D-Glucose <=> D-Glucono-1,5-lactone. beta-D-Glucose + NADP+ <=> D-Glucono-1,5-lactone + NADPH + H+ (R01521, EC 1.1.1.47). Catalysed by glucose 1-dehydrogenase: gdh.
beta-D-Glucose <=> beta-D-Glucose 6-phosphate. ATP + beta-D-Glucose <=> ADP + beta-D-Glucose 6-phosphate (R01600, EC 2.7.1.2). Catalysed by glucokinase: glcK (EMQU_1727).
alpha-D-Glucose <=> alpha-D-Glucose 6-phosphate. ATP + alpha-D-Glucose <=> ADP + alpha-D-Glucose 6-phosphate (R01786, EC 2.7.1.2). Catalysed by glucokinase: glcK.
D-Glucose 1-phosphate <=> alpha-D-Glucose 6-phosphate (R00959, EC 5.4.2.2). Catalysed by phosphoglucomutase: pgm2 (EMQU_1925).
Butanal <=> Butanoyl-CoA. Butanal + CoA + NAD+ <=> Butanoyl-CoA + NADH + H+ (R01172, EC 1.2.1.10). Catalysed by acetaldehyde dehydrogenase (acetylating): EMQU_2205; acetaldehyde dehydrogenase / alcohol dehydrogenase: EMQU_0224.
Benzoyl phosphate <=> Benzoate. Benzoyl phosphate + H2O <=> Benzoate + Orthophosphate (R01421, EC 3.6.1.7). Catalysed by acylphosphatase: EMQU_1910.
D-Glucuronate <=> D-Fructuronate (R01482, EC 5.3.1.12). Catalysed by glucuronate isomerase: uxaC.
Pectin <=> Pectate. Pectin + n H2O <=> n Methanol + Pectate (R02362, EC 3.1.1.11). Catalysed by pectinesterase: EMQU_2644.
L-Rhamnose <=> L-Rhamnulose (R02437, EC 5.3.1.14). Catalysed by L-rhamnose isomerase: rhaA (EMQU_0363).
L-Rhamnulose <=> L-Rhamnulose 1-phosphate. ATP + L-Rhamnulose <=> ADP + L-Rhamnulose 1-phosphate (R03014, EC 2.7.1.5). Catalysed by rhamnulokinase: rhaB (EMQU_0364).
L-Rhamnulose 1-phosphate <=> (S)-Lactaldehyde + Glycerone phosphate. L-Rhamnulose 1-phosphate <=> Glycerone phosphate + (S)-Lactaldehyde (R02263, EC 4.1.2.19). Catalysed by rhamnulose-1-phosphate aldolase: rhaD (EMQU_0362).
(S)-Lactate <=> Pyruvate. (S)-Lactate + NAD+ <=> Pyruvate + NADH + H+ (R00703, EC 1.1.1.27). Catalysed by L-lactate dehydrogenase: EMQU_1380, ldh (EMQU_2714).
(S)-Lactate <=> (S)-Malate. (S)-Malate <=> (S)-Lactate + CO2 (R11074, EC 4.1.1.101). Catalysed by malolactic enzyme: sfcA (EMQU_2067).
N-Succinyl-LL-2,6-diaminoheptanedioate <=> LL-2,6-Diaminoheptanedioate. N-Succinyl-LL-2,6-diaminoheptanedioate + H2O <=> Succinate + LL-2,6-Diaminoheptanedioate (R02734, EC 3.5.1.18). Catalysed by succinyl-diaminopimelate desuccinylase: EMQU_1075, EMQU_1535.
LL-2,6-Diaminoheptanedioate <=> meso-2,6-Diaminoheptanedioate (R02735, EC 5.1.1.7). Catalysed by diaminopimelate epimerase: dapF (EMQU_0451).
meso-2,6-Diaminoheptanedioate <=> L-Lysine. meso-2,6-Diaminoheptanedioate <=> L-Lysine + CO2 (R00451, EC 4.1.1.20). Catalysed by diaminopimelate decarboxylase: EMQU_0450.
D-Fructose <=> D-Fructose 1-phosphate. Protein N(pi)-phospho-L-histidine + D-Fructose <=> Protein histidine + D-Fructose 1-phosphate (R03232, EC 2.7.1.202). Catalysed by fructose PTS system EIIA component: EMQU_0465, manP (EMQU_1527), EMQU_2439, EMQU_2817; fructose PTS system EIIB component: EMQU_1526, EMQU_2438, EMQU_2816, EMQU_2818; fructose PTS system EIIBC or EIIC component: EMQU_0464, manP (EMQU_1525), fruAB (EMQU_1608), manP (EMQU_2437), EMQU_2815.
D-Allulose 6-phosphate <=> D-Fructose 6-phosphate (R09031, EC 5.1.3.-). Catalysed by D-allulose-6-phosphate 3-epimerase: EMQU_2813.
2-Aminoethylphosphonate <=> Phosphonoacetaldehyde. 2-Aminoethylphosphonate + Pyruvate <=> Phosphonoacetaldehyde + L-Alanine (R04152, EC 2.6.1.37). Catalysed by 2-aminoethylphosphonate-pyruvate transaminase: phnW (EMQU_1818).
2,3,4,5-Tetrahydrodipicolinate <=> (2S,4S)-4-Hydroxy-2,3,4,5-tetrahydrodipicolinate. 2,3,4,5-Tetrahydrodipicolinate + NAD+ + H2O <=> (2S,4S)-4-Hydroxy-2,3,4,5-tetrahydrodipicolinate + NADH + H+ (R04198, EC 1.17.1.8). Catalysed by 4-hydroxy-tetrahydrodipicolinate reductase: dapB (EMQU_0453).
2,3,4,5-Tetrahydrodipicolinate <=> (2S,4S)-4-Hydroxy-2,3,4,5-tetrahydrodipicolinate. 2,3,4,5-Tetrahydrodipicolinate + NADP+ + H2O <=> (2S,4S)-4-Hydroxy-2,3,4,5-tetrahydrodipicolinate + NADPH + H+ (R04199, EC 1.17.1.8). Catalysed by 4-hydroxy-tetrahydrodipicolinate reductase: dapB.
3-Sulfocatechol <=> 2-Hydroxymuconate. 3-Sulfocatechol + Oxygen + H2O <=> 2-Hydroxymuconate + Sulfite (R07795, EC 1.13.11.2). Catalysed by catechol 2,3-dioxygenase: EMQU_2386.
Chloroacetaldehyde <=> Chloroacetic acid. Chloroacetaldehyde + NAD+ + H2O <=> Chloroacetic acid + NADH + H+ (R05286, EC 1.2.1.3). Catalysed by aldehyde dehydrogenase (NAD+): EMQU_0481.
Chloroacetic acid <=> Glycolate. Chloroacetic acid + H2O <=> Glycolate + Hydrochloric acid (R05287, EC 3.8.1.2). Catalysed by 2-haloacid dehalogenase: EMQU_0197.
trans-3-Chloro-2-propene-1-ol <=> trans-3-Chloroallyl aldehyde. trans-3-Chloro-2-propene-1-ol + NAD+ <=> trans-3-Chloroallyl aldehyde + NADH + H+ (R05233, EC 1.1.1.1). Catalysed by S-(hydroxymethyl)glutathione dehydrogenase / alcohol dehydrogenase: fdh, EMQU_0525; acetaldehyde dehydrogenase / alcohol dehydrogenase: EMQU_0224.
trans-3-Chloroallyl aldehyde <=> trans-3-Chloroacrylic acid. trans-3-Chloroallyl aldehyde + H2O <=> trans-3-Chloroacrylic acid + 2 H+ (R05237, EC 1.2.1.3). Catalysed by aldehyde dehydrogenase (NAD+): EMQU_0481.
cis-3-Chloro-2-propene-1-ol <=> cis-3-Chloroallyl aldehyde. cis-3-Chloro-2-propene-1-ol + NAD+ <=> cis-3-Chloroallyl aldehyde + NADH + H+ (R05234, EC 1.1.1.1). Catalysed by S-(hydroxymethyl)glutathione dehydrogenase / alcohol dehydrogenase: fdh, EMQU_0525; acetaldehyde dehydrogenase / alcohol dehydrogenase: EMQU_0224.
cis-3-Chloroallyl aldehyde <=> cis-3-Chloroacrylic acid. cis-3-Chloroallyl aldehyde + H2O <=> cis-3-Chloroacrylic acid + 2 H+ (R05238, EC 1.2.1.3). Catalysed by aldehyde dehydrogenase (NAD+): EMQU_0481.
3-Vinylcatechol <=> 2-Hydroxy-6-oxoocta-2,4,7-trienoate. 3-Vinylcatechol + Oxygen <=> 2-Hydroxy-6-oxoocta-2,4,7-trienoate (R05404, EC 1.13.11.2). Catalysed by catechol 2,3-dioxygenase: EMQU_2386.
4-Chlorocatechol <=> 5-Chloro-2-hydroxymuconic semialdehyde. 4-Chlorocatechol + Oxygen <=> 5-Chloro-2-hydroxymuconic semialdehyde (R05406, EC 1.13.11.2). Catalysed by catechol 2,3-dioxygenase: EMQU_2386.
D-Mannonate <=> 2-Dehydro-3-deoxy-D-gluconate. D-Mannonate <=> 2-Dehydro-3-deoxy-D-gluconate + H2O (R05606, EC 4.2.1.8). Catalysed by mannonate dehydratase: EMQU_0521.
1-Hydroxymethylnaphthalene <=> 1-Naphthaldehyde. 1-Hydroxymethylnaphthalene + NAD+ <=> 1-Naphthaldehyde + NADH + H+ (R06917, EC 1.1.1.1). Catalysed by S-(hydroxymethyl)glutathione dehydrogenase / alcohol dehydrogenase: fdh, EMQU_0525; acetaldehyde dehydrogenase / alcohol dehydrogenase: EMQU_0224.
(2-Naphthyl)methanol <=> 2-Naphthaldehyde. (2-Naphthyl)methanol + NAD+ <=> 2-Naphthaldehyde + NADH + H+ (R06927, EC 1.1.1.1). Catalysed by S-(hydroxymethyl)glutathione dehydrogenase / alcohol dehydrogenase: fdh, EMQU_0525; acetaldehyde dehydrogenase / alcohol dehydrogenase: EMQU_0224.
2-Phenylacetamide <=> Phenylacetic acid. 2-Phenylacetamide + H2O <=> Phenylacetic acid + Ammonia (R02540, EC 3.5.1.4). Catalysed by amidase: EMQU_1427.
Benzamide <=> Benzoate. Benzamide + H2O <=> Benzoate + Ammonia (R05590, EC 3.5.1.4). Catalysed by amidase: EMQU_1427.

Other genes on the map
kduI (EMQU_0236): 4-deoxy-L-threo-5-hexosulose-uronate ketol-isomerase [K01815; EC 5.3.1.17]

Modules complete in this genome
Pentose phosphate pathway (Pentose phosphate cycle) (M00004)
Pentose phosphate pathway, oxidative phase, glucose-6P => ribulose-5P (M00006)
Pentose phosphate pathway, non-oxidative phase, fructose-6P => ribose-5P (M00007)
Ascorbate degradation, ascorbate => D-xylulose-5P (M00550)
Galacturonate degradation, bacteria, galacturonate => pyruvate + glyceraldehyde-3P (M00631)
Phosphate acetyltransferase-acetate kinase pathway, acetyl-CoA => acetate (M00579)

Related pathways
Glycolysis / Gluconeogenesis; Citrate cycle (TCA cycle); Pentose phosphate pathway; Fructose and mannose metabolism; Ascorbate and aldarate metabolism; Purine metabolism; Glycine, serine and threonine metabolism; Lysine biosynthesis; Lysine degradation; Tyrosine metabolism; Chlorocyclohexane and chlorobenzene degradation; Benzoate degradation; Phosphonate and phosphinate metabolism; Inositol phosphate metabolism; Pyruvate metabolism; Xylene degradation; Chloroalkane and chloroalkene degradation; Naphthalene degradation; Aminobenzoate degradation; Glyoxylate and dicarboxylate metabolism; Styrene degradation; Methane metabolism; Vitamin B6 metabolism; Nicotinate and nicotinamide metabolism; Nitrogen metabolism; Sulfur metabolism
